One subsystem of Methanothermobacter_A_sp_ (MetabioinfomicsLab/Sanguineti_2025_code), a genome-scale metabolic model of an organism or community that the file does not name: 14 reactions and 7 genes.

- 2-Oxoglutarate + L-Aspartate <=> Oxaloacetate + L-Glutamate in the cytosol. L-Aspartate:2-oxoglutarate aminotransferase (EC 2.6.1.1), encoded by mca_mca_bin_63425_contig_180027_48_1082.
- 2-Oxoglutarate + L-Phenylalanine <=> L-Glutamate + Phenylpyruvate in the cytosol. L-Phenylalanine:2-oxoglutarate aminotransferase (EC 2.6.1.1), encoded by mca_mca_bin_63425_contig_11474_1425_334 or mca_mca_bin_63425_contig_180027_48_1082.
- 2-Oxoglutarate + L-Tyrosine <=> L-Glutamate + p-hydroxyphenylpyruvate in the cytosol. L-Tyrosine:2-oxoglutarate aminotransferase (EC 2.6.1.1), encoded by mca_mca_bin_63425_contig_11474_1425_334 or mca_mca_bin_63425_contig_180027_48_1082.
- 2-Oxoglutarate + L-Cysteine <=> L-Glutamate + Mercaptopyruvate in the cytosol. L-Cysteine:2-oxoglutarate aminotransferase (EC 2.6.1.1), encoded by mca_mca_bin_63425_contig_180027_48_1082.
- 2-Oxoglutarate + L-Cysteate <=> L-Glutamate + 3-Sulfopyruvate in the cytosol. L-Cysteate:2-oxoglutarate aminotransferase (EC 2.6.1.1), encoded by mca_mca_bin_63425_contig_180027_48_1082.
- 2-Oxoglutarate + 3-Sulfinoalanine <=> L-Glutamate + 3-Sulfinopyruvate in the cytosol. 3-Sulfino-L-alanine:2-oxoglutarate aminotransferase (EC 2.6.1.1), encoded by mca_mca_bin_63425_contig_180027_48_1082.
- 2-Oxoglutarate + (2S,4R)-2-amino-4-hydroxypentanedioate <=> L-Glutamate + (2R)-2-hydroxy-4-oxopentanedioate in the cytosol. L-erythro-4-Hydroxyglutamate:2-oxoglutarate aminotransferase (EC 2.6.1.1), encoded by mca_mca_bin_63425_contig_180027_48_1082.
- 5-Aminolevulinate <=> L-Glutamate1-semialdehyde in the cytosol. (S)-4-Amino-5-oxopentanoate 4,5-aminomutase (EC 5.4.3.8), encoded by mca_mca_bin_63425_contig_48151_3661_4899.
- Phosphate + NADP + L-Aspartate4-semialdehyde <=> H+ + NADPH + 4-Phospho-L-aspartate in the cytosol. L-Aspartate-4-semialdehyde:NADP+ oxidoreductase (phosphorylating) (EC 1.2.1.11), encoded by mca_mca_bin_63425_contig_75396_1853_3250.
- H+ + NADPH + L-Glutamyl 5-phosphate => Phosphate + NADP + L-Glutamate5-semialdehyde in the cytosol. L-glutamate-5-semialdehyde:NADP+ 5-oxidoreductase (phosphorylating) (EC 1.2.1.41), encoded by mca_mca_bin_63425_contig_173285_616_1623.
- NADPH + L-Glutamyl 1-phosphate => Phosphate + NADP + L-Glutamate1-semialdehyde in the cytosol. (S)-4-Amino-5-oxopentanoate:NADP+ 5-oxidoreductase (EC 1.2.1.41), encoded by mca_mca_bin_63425_contig_173285_616_1623.
- 2-Oxoglutarate + LL-2,6-Diaminopimelate => H+ + H2O + L-Glutamate + tetrahydrodipicolinate in the cytosol. LL-2,6-diaminoheptanedioate:2-oxoglutarate aminotransferase (EC 2.6.1.83), encoded by mca_mca_bin_63425_contig_125813_1361_2371 or mca_mca_bin_63425_contig_180027_48_1082.
- H2O + Glycine + 5-10-Methylenetetrahydrofolate <=> L-Serine + Tetrahydrofolate in the cytosol. 5,10-Methylenetetrahydrofolate:glycine hydroxymethyltransferase (EC 2.1.2.1), encoded by mca_mca_bin_63425_contig_85926_1949_810.
- L-Serine + H4MPT => H2O + Glycine + 5,10-Methylenetetrahydromethanopterin in the cytosol. 5,10-methylenetetrahydromethanopterin:glycine hydroxymethyltransferase (EC 2.1.2.1), encoded by mca_mca_bin_63425_contig_85926_1949_810. Closed in the default model.

Subsystem: seed.pwy433